Ether lipid metabolism in Escherichia coli O157:H7 (strain TW14359 / EHEC)
Subsystem of Path2Models BMID000000142028, a genome-scale metabolic model of Escherichia coli O157:H7 (strain TW14359 / EHEC). It holds 4 reactions and 1 gene.
The model assigns no subsystems; reactions are grouped by the KEGG pathway of their KEGG reaction, so a group may be only a fragment of its pathway. Arrows are two-way because the pipeline did not curate directions.

- 1-alkyl-sn-glycero-3-phosphocholine + fatty acid anion <=> 2-acyl-1-alkyl-sn-glycero-3-phosphocholine + H2O in the intracellular. Plasmanylcholine 2-acylhydrolase (EC 3.1.1.4), encoded by ECSP_4876.
- 1-alkyl-sn-glycero-3-phosphocholine + acyl-CoA <=> CoA + 2-acyl-1-alkyl-sn-glycero-3-phosphocholine in the intracellular. Acyl-CoA:1-alkyl-sn-glycero-3-phosphocholine O-acyltransferase (EC 2.3.1.23, 2.3.1.63), encoded by ECSP_4876.
- 1-(alk-1-enyl)-sn-glycero-3-phosphoethanolamine + fatty acid anion <=> 1-(alk-1-enyl)-2-acyl-sn-glycero-3-phosphoethanolamine + H2O in the intracellular. Plasmenylethanolamine 2-acylhydrolase (EC 3.1.1.4), encoded by ECSP_4876.
- CoA + 1-(alk-1-enyl)-2-acyl-sn-glycero-3-phosphoethanolamine <=> acyl-CoA + 1-(alk-1-enyl)-sn-glycero-3-phosphoethanolamine in the intracellular. Acyl-CoA:1-alkenylglycerophosphoethanolamine O-acyltransferase (EC 2.3.1.121), encoded by ECSP_4876.